Cardiolipin Biosynthesis CL(12:0/14:1(11Z)/14:1(9Z)/20:1(13Z)) (PW006376)

Organism: Saccharomyces cerevisiae S288C
Source: YMDB

Reactions of these enzymes among the pathway's metabolites
1. PA(12:0/14:1(11Z)) + Hydrogen Ion + Cytidine triphosphate => Pyrophosphate + CDP-DG(12:0/14:1(11Z)); enzyme: Phosphatidate cytidylyltransferase (CDS1), Phosphatidate cytidylyltransferase, mitochondrial (TAM41)
2. CDP-DG(12:0/14:1(11Z)) + Glycerol 3-phosphate => PGP(16:0/16:0) + Hydrogen Ion + Cytidine monophosphate; enzyme: CDP-diacylglycerol--glycerol-3-phosphate 3-phosphatidyltransferase (PGS1)
3. PGP(16:0/16:0) + water => phosphate + PG(16:0/16:0); enzyme: Phosphatidylglycerophosphatase GEP4, mitochondrial (GEP4)
4. PG(16:0/16:0) + CDP-DG(14:1(9Z)/20:1(13Z)) => Cytidine monophosphate + Hydrogen Ion + CL(12:0/14:1(11Z)/14:1(9Z)/20:1(13Z)); enzyme: Cardiolipin synthase (CRD1)
5. CL(12:0/14:1(11Z)/14:1(9Z)/20:1(13Z)) => 1-MLCL(0:0/16:0/16:0/16:0); enzyme: Cld1p (N1P9W4)
6. 2-MLCL(16:0/16:0/16:0/0:0) => CL(12:0/14:1(11Z)/14:1(9Z)/20:1(13Z)); enzyme: Taz1p (N1NWI7)

Proteins
Probable 1-acyl-sn-glycerol-3-phosphate acyltransferase (SLC1, YDL052C, P33333); Glycerol-3-phosphate O-acyltransferase 1 (GPT1, YBL011W, P32784); Glycerol-3-phosphate O-acyltransferase 2 (GPT2, YKR067W, P36148); Lysophospholipid acyltransferase (ALE1, YOR175C, Q08548); CDP-diacylglycerol--glycerol-3-phosphate 3-phosphatidyltransferase (PGS1, YCL004W, P25578); Phosphatidate cytidylyltransferase (CDS1, YBR029C, P38221); Cardiolipin synthase (CRD1, YDL142C, Q07560); Lipase 5 (TGL5, YOR081C, Q12043); Lipase 4 (TGL4, YKR089C, P36165); Phosphatidylglycerophosphatase GEP4, mitochondrial (GEP4, YHR100C, P38812); Taz1p (N1NWI7); Cld1p (N1P9W4); Mitochondrial distribution and morphology protein 35 (MDM35, YKL053C-A, O60200); Mitochondrial distribution and morphology protein 10 (MDM10, YAL010C, P18409); Maintenance of mitochondrial morphology protein 1 (MMM1, YLL006W, P41800); Mitochondrial distribution and morphology protein 34 (MDM34, YGL219C, P53083); Phosphatidate cytidylyltransferase, mitochondrial (TAM41, YGR046W, P53230); Protein UPS1, mitochondrial (UPS1, YLR193C, Q05776); Lysophosphatidic acid:oleoyl-CoA acyltransferase 1 (LOA1, YPR139C, Q06508); Mitochondrial distribution and morphology protein 12 (MDM12, YOL009C, Q92328)

Metabolites
Coenzyme A; Glycerol 3-phosphate; Pyrophosphate; LPA(16:0/0:0); Cytidine triphosphate; Palmityl-CoA; Dihydroxyacetone phosphate; Cytidine monophosphate; NADPH; NADP; hexadec-2-enoyl-CoA; palmitoyl-CoA; hydron; water; phosphate; PA(16:0/16:1(9Z)); CL(12:0/14:1(11Z)/14:1(9Z)/20:1(13Z)); 1-MLCL(0:0/16:0/16:0/16:0); 2-MLCL(16:0/16:0/16:0/0:0); CDP-DG(12:0/14:1(11Z)); CDP-DG(14:1(9Z)/20:1(13Z)); PA(12:0/14:1(11Z)); PGP(16:0/16:0); PG(16:0/16:0); Glycerone phosphate